Cardiolipin Biosynthesis CL(i-12:0/a-15:0/i-12:0/a-21:0)[rac] (SMP0362786)

Organism: Homo sapiens
Category: Metabolite Pathway / Metabolic

Reactions among these elements
1. Dihydroxyacetone phosphate + NADH => Glycerol 3-phosphate + NAD; catalyst: Glycerol-3-phosphate dehydrogenase [NAD(+)], cytoplasmic (GPD1)
2. Isododecanoyl-CoA + Glycerol 3-phosphate => Coenzyme A + LysoPA(i-12:0/0:0); catalyst: Glycerol-3-phosphate acyltransferase (GPAM)
3. LysoPA(i-12:0/0:0) + Anteisopentadecanoyl-CoA => PA(i-12:0/a-15:0) + Coenzyme A; catalyst: 1-Acyl-sn-glycerol-3-phosphate acyltransferase epsilon (AGPAT5)
4. Cytidine triphosphate + PA(i-12:0/a-15:0) => Pyrophosphate + CDP-DG(i-12:0/a-15:0); catalyst: Phosphatidate cytidylyltransferase 2 (CDS2)
5. CDP-DG(i-12:0/a-15:0) + Glycerol 3-phosphate => PGP(i-12:0/a-15:0) + Cytidine monophosphate; catalyst: CDP-diacylglycerol--glycerol-3-phosphate 3-phosphatidyltransferase, mitochondrial (PGS1)

Proteins
Glycerol-3-phosphate dehydrogenase [NAD(+)], cytoplasmic (GPD1, P21695); 1-Acyl-sn-glycerol-3-phosphate acyltransferase epsilon (AGPAT5, Q9NUQ2); Phosphatidate cytidylyltransferase 2 (CDS2, O95674); CDP-diacylglycerol--glycerol-3-phosphate 3-phosphatidyltransferase, mitochondrial (PGS1, Q32NB8); Phosphatidylglycerophosphatase and protein-tyrosine phosphatase 1 (PTPMT1, Q8WUK0); Cardiolipin synthase (CRLS1, Q9UJA2); Glycerol-3-phosphate acyltransferase

Genes in the diagram
GPAM

Metabolites
Anteisopentadecanoyl-CoA; CDP-DG(i-12:0/a-15:0); CDP-DG(i-12:0/a-21:0); Coenzyme A; Cytidine monophosphate; Cytidine triphosphate; Dihydroxyacetone phosphate; Glycerol 3-phosphate; Hydrogen Ion; Isododecanoyl-CoA; LysoPA(i-12:0/0:0); NAD; NADH; PA(i-12:0/a-15:0); PG(16:0/16:0); PGP(i-12:0/a-15:0); Phosphate; Pyrophosphate; Water

Summary
Cardiolipin (CL) is an important component of the inner mitochondrial membrane where it constitutes about 20% of the total lipid composition. It is essential for the optimal function of numerous enzymes that are involved in mitochondrial energy metabolism (Wikipedia). Cardiolipin biosynthesis occurs mainly in the mitochondria, but there also exists an alternative synthesis route for CDP-diacylglycerol that takes place in the endoplasmic reticulum. This second route may supplement this pathway. All membrane-localized enzymes are coloured dark green in the image. First, dihydroxyacetone phosphate (or glycerone phosphate) from glycolysis is used by the cytosolic enzyme glycerol-3-phosphate dehydrogenase [NAD(+)] to synthesize sn-glycerol 3-phosphate. Second, the mitochondrial outer membrane enzyme glycerol-3-phosphate acyltransferase esterifies an acyl-group to the sn-1 position of sn-glycerol 3-phosphate to form 1-acyl-sn-glycerol 3-phosphate (lysophosphatidic acid or LPA). Third, the enzyme 1-acyl-sn-glycerol-3-phosphate acyltransferase converts LPA into phosphatidic acid (PA or 1,2-diacyl-sn-glycerol 3-phosphate) by esterifying an acyl-group to the sn-2 position of the glycerol backbone. PA is then transferred to the inner mitochondrial membrane to continue cardiolipin synthesis. Fourth, magnesium-dependent phosphatidate cytidylyltransferase catalyzes the conversion of PA into CDP-diacylglycerol. Fifth, CDP-diacylglycerol--glycerol-3-phosphate 3-phosphatidyltransferase synthesizes phosphatidylglycerophosphate (PGP). Sixth, phosphatidylglycerophosphatase and protein-tyrosine phosphatase dephosphorylates PGP to form phosphatidylglycerol (PG). Last, cardiolipin synthase catalyzes the synthesis of cardiolipin by transferring a phosphatidyl group from a second CDP-diacylglycerol to PG. It requires a divalent metal cation cofactor.

References
PMID 16678169, PMID 21173190, PMID 22409430, PMID 16460752, PMID 24549054, PMID 7772607, PMID 14702039, PMID 17974005